Pathway: Sulfur relay system - Yersinia pestis Shasta
KEGG pathway ypv04122
Organism: Yersinia pestis Shasta (Prokaryotes > Bacteria > Enterobacteria > Yersinia)
Projected from a reference pathway through KEGG orthologs, so not all of it need apply to this organism.
Class: Genetic Information Processing > Folding, sorting and degradation

Interactions and regulation (reference wiring, genes placed by orthology)
- Key: -> activation, -| inhibition, => induced expression, =| repressed expression, --- binding, -+- dissociation, ..> indirect effect, -/- lost interaction, ... state change.
- iscS/BZ15_1399 [iscS] -> BZ15_2362 [TST]
- iscS/BZ15_1399 [iscS] -> tusA
- tusA -> tusD
- tusD -> tusC; tusE
- tusE -> trmU (binding/association)
- moaD --- moeB
- moaD -> moaE
- iscS/BZ15_1399 [iscS] -> moeB
- dsrH -> tusC
- iscS/BZ15_1399 [iscS] -> thiI
- thiI --- BZ15_3985 [thiF]
- thiS -> BZ15_3985 [thiF]

Genes
- BZ15_1399: beta-eliminating lyase family protein [K04487; EC 2.8.1.7]
- iscS (BZ15_633): cysteine desulfurase IscS [K04487; EC 2.8.1.7]
- BZ15_2362: rhodanese-like domain protein [K01011; EC 2.8.1.1, 2.8.1.2]
- tusA (BZ15_3895): sulfurtransferase tusA [K04085; EC 2.8.1.-]
- dsrH (BZ15_3372): sulfur relay protein TusB/DsrH [K07237]
- tusC (BZ15_3373): sulfur relay protein TusC/DsrF [K07236]
- tusD (BZ15_3374): sulfurtransferase tusD [K07235; EC 2.8.1.-]
- tusE (BZ15_2107): sulfur relay, TusE/DsrC/DsvC family protein [K11179; EC 2.8.1.-]
- trmU (BZ15_1913): tRNA (5-methylaminomethyl-2-thiouridylate)-methyltransferase [K00566; EC 2.8.1.13]
- moaE (BZ15_2395): molybdopterin synthase catalytic subunit [K03635; EC 2.8.1.12]
- moaA (BZ15_2398): molybdenum cofactor biosynthesis protein A [K03639; EC 4.1.99.22]
- moaD (BZ15_2396): molybdopterin converting factor, subunit 1 [K03636]
- moeB (BZ15_2059): molybdopterin synthase sulfurylase MoeB [K21029; EC 2.7.7.80]
- moaC (BZ15_2397): molybdenum cofactor biosynthesis protein C [K03637; EC 4.6.1.17]
- mog (BZ15_3105): molybdopterin adenylyltransferase [K03831; EC 2.7.7.75]
- thiI (BZ15_355): tRNA sulfurtransferase ThiI [K03151; EC 2.8.1.4]
- thiS (BZ15_3984): thiamine biosynthesis protein ThiS [K03154]
- BZ15_3985: thiF family protein [K03148; EC 2.7.7.73]
